34105.52 (emmamglass/Bacterial_Pathogens_GENRE_Database): Methane metabolism
Organism: Streptobacillus moniliformis
4 reactions and 4 genes.
The model file names no subsystems; reactions are grouped by the subsystem or pathway that their identifiers have in BiGG, VMH, KEGG or MetaCyc, so a group may be only a fragment of its pathway.
The model names genes by KEGG entries, such as pgi:PG_0425. These are probably homologs, not this organism's own genes.

reaction | equation | compartment | EC | gene rule | PMID
S-FORMYLGLUTATHIONE-HYDROLASE-RXN | S-Formylglutathione + H2O <-> GSH + Formate + H+ | cytosol | 3.1.2.12 | pgi:PG_0425 | -
Fructose-Bisphosphate Aldolase, Putative | Glycerone-phosphate + Glyceraldehyde3-phosphate <-> D-fructose-1,6-bisphosphate | cytosol | 4.1.2.13 | smf:Smon_0035 | -
Fructose-1,6-Bisphosphatase, Putative / D-Fructose-1,6-Bisphosphate 1-Phosphohydrolase, Putative / Fbpase, Putative | D-fructose-1,6-bisphosphate + H2O <-> Phosphate + D-fructose-6-phosphate | cytosol | 3.1.3.11 | smf:Smon_0291 | -
Phosphofructokinase | ATP + D-fructose-6-phosphate <-> ADP + H+ + D-fructose-1,6-bisphosphate | cytosol | 2.7.1.11 | smf:Smon_0412 | -